A KEGG organism pathway
Organism: Sinorhizobium fredii USDA 257 (Prokaryotes > Bacteria > Alphaproteobacteria > Sinorhizobium)
Projected from a reference pathway through KEGG orthologs, so not all of it need apply to this organism.

[Reactions]
* L-Tyrosine <=> 3-(4-Hydroxyphenyl)pyruvate. L-Tyrosine + 2-Oxoglutarate <=> 3-(4-Hydroxyphenyl)pyruvate + L-Glutamate (R00734, EC 2.6.1.1, 2.6.1.57, 2.6.1.9). Catalysed by aspartate aminotransferase: aatB1 (USDA257_c25450), aatA (USDA257_c46530), aatB2 (USDA257_c58050); histidinol-phosphate aminotransferase: hisC1 (USDA257_c07800), hisC2 (USDA257_c50700), hisC3 (USDA257_c57070); aromatic-amino-acid transaminase: tatA2 (USDA257_c61570).
* Prephenate => 3-(4-Hydroxyphenyl)pyruvate. Prephenate + NAD+ <=> 3-(4-Hydroxyphenyl)pyruvate + CO2 + NADH + H+ (R01728, EC 1.3.1.12). Catalysed by cyclohexadieny/prephenate dehydrogenase: tyrC (USDA257_c50690).

The pathway described above: Novobiocin biosynthesis - Sinorhizobium fredii USDA 257
KEGG pathway sfd00401
Class: Metabolism > Biosynthesis of other secondary metabolites
